Methane metabolism in Dechloromonas aromatica RCB
Subsystem of KBase model GCF_000012425.1, a genome-scale metabolic model of Dechloromonas aromatica RCB. It holds 3 reactions and 5 genes.
The model file names no subsystems; reactions are grouped by the subsystem or pathway that their identifiers have in BiGG, VMH, KEGG or MetaCyc, so a group may be only a fragment of its pathway.

- ATP + D-fructose-6-phosphate <=> ADP + H+ + D-fructose-1,6-bisphosphate in the cytosol. ATP:D-fructose-6-phosphate 1-phosphotransferase (EC 2.7.1.11), encoded by DARO_RS16385.
- H2O + D-fructose-1,6-bisphosphate => Phosphate + D-fructose-6-phosphate in the cytosol. D-Fructose-1,6-bisphosphate 1-phosphohydrolase (EC 3.1.3.11), encoded by DARO_RS18505 and DARO_RS18310.
- D-fructose-1,6-bisphosphate <=> Glycerone-phosphate + Glyceraldehyde3-phosphate in the cytosol. D-fructose-1,6-bisphosphate D-glyceraldehyde-3-phosphate-lyase (glycerone-phosphate-forming) (EC 4.1.2.13), encoded by DARO_RS18485 and DARO_RS18345.

Genes: DARO_RS16385, DARO_RS18505, DARO_RS18310, DARO_RS18485, DARO_RS18345